bin_006 (David-Lee86/min-com-choc): L-arginine biosynthesis I (via L-ornithine)
Organism: an organism or community that the file does not name
4 reactions and 10 genes.

- 2 ATP + L-glutamine + hydrogencarbonate + H2O => L-glutamate + carbamoyl phosphate + 2 ADP + phosphate + 2 H+ in the cytosol. Carbon-dioxide:L-glutamine amido-ligase (ADP-forming,, encoded by (bin_006_contig64_279528_280001_+) or (bin_006_contig64_275590_276147_+) or (bin_006_contig64_276407_276763_+) or (bin_006_contig64_276778_279537_+) or (bin_006_contig64_276195_276392_+).
- L-ornithine + carbamoyl phosphate <=> H+ + L-citrulline + phosphate in the cytosol. Carbamoyl-phosphate:L-ornithine carbamoyltransferase, encoded by (bin_006_contig63_145841_146551_-) or (bin_006_contig63_141991_142995_-).
- L-aspartate + L-citrulline + ATP => H+ + L-arginino-succinate + diphosphate + AMP in the cytosol. L-Citrulline:L-aspartate ligase (AMP-forming), encoded by bin_006_contig45_82256_83467_+.
- L-arginino-succinate => L-arginine + fumarate in the cytosol. N-(L-Argininosuccinate) arginie-lyase, encoded by (bin_006_contig45_83549_83899_+) or (bin_006_contig45_83965_84936_+).

Genes: bin_006_contig64_279528_280001_+, bin_006_contig64_275590_276147_+, bin_006_contig64_276407_276763_+, bin_006_contig64_276778_279537_+, bin_006_contig64_276195_276392_+, bin_006_contig45_83549_83899_+, bin_006_contig45_83965_84936_+, bin_006_contig45_82256_83467_+, bin_006_contig63_145841_146551_-, bin_006_contig63_141991_142995_-